One subsystem of AGORA2 Staphylococcus aureus M0364, a genome-scale metabolic model of Staphylococcus aureus M0364, version 2.01: 9 reactions and 14 genes.

1. Acetyl Coenzyme A C-Acetyltransferase, EC 2.3.1.9
   2 Acetyl-CoA ⇌ Acetoacetyl-CoA + CoA  (cytosol)
   Genes: (SYU_RS04945 or SYU_RS06595 or SYU_RS05545) or (SYU_RS06595 or SYU_RS05545)

2. anthranilate synthase, EC 4.1.3.27
   chorismate + L-glutamine → anthranilate + L-glutamate + H+ + Pyruvate  (cytosol)
   Genes: 1157026.3.1273_1.peg or 1157026.3.1274_2.peg

3. anthranilate phosphoribosyltransferase, EC 2.4.2.18
   anthranilate + 5-Phospho-alpha-D-ribose 1-diphosphate → Diphosphate + N-(5-Phospho-D-ribosyl)anthranilate  (cytosol)
   Genes: 1157026.3.1275_5.peg

4. phosphoribosylanthranilate isomerase, EC 5.3.1.24
   N-(5-Phospho-D-ribosyl)anthranilate ⇌ 1-(2-Carboxyphenylamino)-1-deoxy-D-ribulose 5-phosphate  (cytosol)
   Genes: 1157026.3.1277_6.peg

5. indole-3-glycerol-phosphate synthase, EC 4.1.1.48
   1-(2-Carboxyphenylamino)-1-deoxy-D-ribulose 5-phosphate + H+ → C-(3-Indolyl)-glycerol 3-phosphate + CO2 + H2O  (cytosol)
   Genes: 1157026.3.1276_9.peg

6. tryptophan synthase (indoleglycerol phosphate), EC 4.2.1.20
   C-(3-Indolyl)-glycerol 3-phosphate + L-serine → Glyceraldehyde 3-phosphate + H2O + L-tryptophan  (cytosol)
   Genes: 1157026.3.1278_11.peg or 1157026.3.1279_10.peg

7. (1S,2R)-1-C-(indol-3-yl)glycerol 3-phosphate, EC 4.2.1.20
   C-(3-Indolyl)-glycerol 3-phosphate ⇌ Glyceraldehyde 3-phosphate + Indole  (cytosol)
   Genes: SYU_RS10425 and SYU_RS10420

8. tryptophan synthase (indole), EC 4.2.1.122, 4.2.1.20
   Indole + L-serine → H2O + L-tryptophan  (cytosol)
   Genes: SYU_RS10420 and SYU_RS10425

9. anthranilate synthase 2, EC 4.1.3.27
   chorismate + Ammonium → anthranilate + H2O + H+ + Pyruvate  (cytosol)
   Genes: SYU_RS10395 and SYU_RS10400

Subsystem: Tryptophan metabolism